Arginine and proline metabolism in Homo sapiens
Subsystem of blankName (saracardoso/Metabolic_Models), a genome-scale metabolic model of Homo sapiens. It holds 65 reactions and 53 genes.

1. MAR03809, EC 2.1.3.3
   citrulline + H+ + Pi => carbamoyl-phosphate + ornithine  (mitochondria)
   Genes: OTC
   Evidence: PMID 12788037, 893420 Closed in the default model.

2. MAR03807, EC 2.6.1.13
   AKG + ornithine <=> glutamate + L-glutamate 5-semialdehyde  (mitochondria)
   Genes: OAT
   Evidence: PMID 11465067, 3816496, 6819292

3. MAR03806, EC 1.5.1.12
   glutamate + 2 H+ + NADH <=> H2O + L-glutamate 5-semialdehyde + NAD+  (mitochondria)
   Genes: ALDH4A1
   Evidence: PMID 1286669, 2211729

4. MAR03895, EC 2.7.2.11
   ATP + glutamate => ADP + glutamyl-5-phosphate  (mitochondria)
   Genes: ALDH18A1
   Evidence: PMID 10736367, 8761662

5. MAR03897, EC 1.2.1.41
   glutamyl-5-phosphate + H+ + NADPH => L-glutamate 5-semialdehyde + NADP+ + Pi  (mitochondria)
   Genes: ALDH18A1
   Evidence: PMID 10736367, 8761662

6. MAR08416
   acetyl-CoA + glutamate => CoA + H+ + N-acetyl-L-glutamate  (mitochondria)
   Genes: NAGS Closed in the default model.

7. MAR03816, EC 3.5.3.1
   arginine + H2O => ornithine + urea  (cytosol)
   Genes: ARG2 or ARG1
   Evidence: PMID 12055339, 3583682, 743206, 9144563

8. MAR04212, EC 4.1.1.17
   H+ + ornithine => CO2 + putrescine  (cytosol)
   Genes: ODC1
   Evidence: PMID 10623504, 15670771, 6853503, 8608396

9. MAR04075, EC 2.5.1.16
   putrescine + S-adenosylmethioninamine => 5-methylthioadenosine + H+ + spermidine  (cytosol)
   Genes: SRM
   Evidence: PMID 2730590, 3109311

10. MAR05384, EC 2.4.2.28
   5-methylthioadenosine + Pi => adenine + methylthioribose-1p  (cytosol)
   Genes: MTAP
   Evidence: PMID 1903946, 415762, 5378381, 7732755

11. MAR04077, EC 2.5.1.16, 2.5.1.22
   S-adenosylmethioninamine + spermidine => 5-methylthioadenosine + H+ + spermine  (cytosol)
   Genes: SMS or SRM
   Evidence: PMID 2730590, 3109311

12. MAR06938, EC 2.3.1.57
   CoA + H+ + N1-acetylspermidine <=> acetyl-CoA + spermidine  (cytosol)
   Genes: SAT1 or SAT2
   Evidence: PMID 10978316

13. MAR06940
   CoA + H+ + N8-acetylspermidine <=> acetyl-CoA + spermidine  (cytosol)

14. MAR08603, EC 2.3.1.57
   acetyl-CoA + putrescine => CoA + H+ + N-acetylputrescine  (cytosol)
   Genes: SAT1 or SAT2

15. MAR08604, EC 1.4.3.4
   H2O + N-acetylputrescine + O2 => H+ + H2O2 + N4-acetylaminobutanal + NH3  (cytosol)
   Genes: AOC1 or MAOB or AOC3 or AOC2 or MAOA

16. MAR08605, EC 1.2.1.3
   H2O + N4-acetylaminobutanal + NAD+ => 4-acetamidobutanoate + 2 H+ + NADH  (cytosol)
   Genes: ALDH3A2 or ALDH2 or ALDH1B1 or ALDH9A1 or ALDH7A1

17. MAR06965, EC 2.5.1.46
   dehydrospermidine + H+ + NADH <=> NAD+ + spermidine  (cytosol)
   Genes: DHPS
   Evidence: PMID 9188485, 9188485, 9188485, 9188485

18. MAR08606, EC 1.4.3.22
   H2O + O2 + putrescine => 4-aminobutanal + H+ + H2O2 + NH3  (cytosol)
   Genes: AOC1 or AOC2 Closed in the default model.

19. MAR08425, EC 3.5.1.14
   H2O + N-acetylornithine <=> acetate + ornithine  (cytosol)
   Genes: ABHD14A-ACY1 or ACY1

20. MAR03832, EC 3.5.3.6
   arginine + H2O => citrulline + H+ + NH3  (cytosol) Closed in the default model.

21. MAR03956, EC 4.2.1.1
   CO2 + H2O => H+ + HCO3-  (mitochondria)
   Genes: CA5B or CA5A

22. MAR04073, EC 4.1.1.50
   H+ + SAM => CO2 + S-adenosylmethioninamine  (cytosol)
   Genes: AMD1
   Evidence: PMID 1764068

23. MAR04190, EC 1.14.13.39
   arginine + H+ + NADPH + O2 => H2O + N-(omega)-hydroxyarginine + NADP+  (cytosol)
   Genes: NOS2 or NOS1 or NOS3
   Evidence: PMID 11125020, 7515853 Closed in the default model.

24. MAR03993, EC 1.14.13.39
   2 N-(omega)-hydroxyarginine + NADPH + 2 O2 => 2 citrulline + H+ + 2 H2O + NADP+ + 2 NO  (cytosol)
   Genes: NOS2 or NOS1 or NOS3 Closed in the default model.

25. MAR04191, EC 4.1.1.19
   arginine + H+ => agmatine + CO2  (mitochondria)
   Genes: AZIN2
   Evidence: PMID 10800966, 14738999

26. MAR04424, EC 3.5.3.11
   agmatine + H2O => putrescine + urea  (mitochondria)
   Genes: AGMAT
   Evidence: PMID 11804860, 14648699

27. MAR04422, EC 4.1.1.17
   H+ + ornithine => CO2 + putrescine  (extracellular)
   Genes: ODC1
   Evidence: PMID 10623504, 15670771, 6853503, 8608396

28. MAR04423, EC 1.4.3.10, 1.4.3.6
   H2O + O2 + putrescine => 4-aminobutanal + H+ + H2O2 + NH3  (extracellular)
   Genes: AOC1 or AOC3 or AOC2
   Evidence: PMID 12072962, 15795708, 17006978, 6403048 Closed in the default model.

29. MAR04583, EC 2.1.1.2
   creatine + H+ + SAH <=> guanidinoacetate + SAM  (cytosol)
   Genes: GAMT
   Evidence: PMID 11165387, 12969151, 13192118, 15465786, 8547310

30. MAR06932, EC 1.4.3.6, 1.4.3.21, 1.4.3.22
   H2O + O2 + spermine => H+ + H2O2 + NH3 + spermine monoaldehyde  (extracellular)
   Genes: AOC1 or AOC3 or AOC2
   Evidence: PMID 7040832, 10047787 Closed in the default model.

31. MAR06935, EC 1.4.3.6, 1.4.3.21, 1.4.3.22
   H2O + O2 + spermine monoaldehyde => H+ + H2O2 + NH3 + spermine dialdehyde  (extracellular)
   Genes: AOC1 or AOC3 or AOC2
   Evidence: PMID 10047787, 7040832 Closed in the default model.

32. MAR06942, EC 1.4.3.6, 1.4.3.21, 1.4.3.22
   H2O + O2 + spermidine => H+ + H2O2 + NH3 + spermidine monoaldehyde 1  (extracellular)
   Genes: AOC1 or AOC3 or AOC2
   Evidence: PMID 10047787, 7040832 Closed in the default model.

33. MAR06948, EC 1.4.3.6, 1.4.3.21, 1.4.3.22
   H2O + O2 + spermidine monoaldehyde 1 => H+ + H2O2 + NH3 + spermidine dialdehyde  (extracellular)
   Genes: AOC1 or AOC3 or AOC2
   Evidence: PMID 7040832, 10047787 Closed in the default model.

34. MAR06945, EC 1.4.3.6, 1.4.3.21, 1.4.3.22
   H2O + O2 + spermidine => H+ + H2O2 + NH3 + spermidine monoaldehyde 2  (extracellular)
   Genes: AOC1 or AOC3 or AOC2
   Evidence: PMID 7040832, 10047787 Closed in the default model.

35. MAR06951, EC 1.4.3.6, 1.4.3.21, 1.4.3.22
   H2O + O2 + spermidine monoaldehyde 2 => H+ + H2O2 + NH3 + spermidine dialdehyde  (extracellular)
   Genes: AOC1 or AOC3 or AOC2
   Evidence: PMID 10047787, 7040832 Closed in the default model.

36. MAR06966, EC 2.5.1.46
   1,3-diaminopropane + 1-pyrroline <=> dehydrospermidine  (cytosol)
   Genes: DHPS
   Evidence: PMID 9188485, 9188485, 9188485, 9188485

37. MAR08426, EC 3.5.3.1
   arginine + H2O => ornithine + urea  (mitochondria)
   Genes: ARG2 or ARG1

38. MAR08427, EC 2.7.3.2
   ADP + creatine-phosphate + H+ => ATP + creatine  (mitochondria)
   Genes: CKM or CKMT2 or CKB or CKMT1A or CKMT1B Closed in the default model.

39. MAR08431
   creatine-phosphate => creatinine + Pi  (cytosol)

40. MAR08432, EC 1.5.8.3
   FAD + sarcosine + THF => 5,10-methylene-THF + FADH2 + glycine  (mitochondria)
   Genes: SARDH

41. 2, 3-Diketo-5-Methylthio-1-Phosphopentane Degradation Reaction (MAR00251)
   2,3-diketo-5-methylthiopentyl-1-phosphate + H2O + O2 => 4-methylthio-2-oxobutanoic acid + formate + 2 H+ + Pi  (cytosol)
   Evidence: PMID 2543672 Closed in the default model.

42. MAR08607
   4-methylthio-2-oxobutanoic acid + glutamine + 2 H+ => glutamate + methionine  (cytosol) Closed in the default model.

43. L-Arginine, NADPH:Oxygen Oxidoreductase (Nitric-Oxide-Forming) (MAR02023), EC 1.14.13.39
   arginine + 2 NADPH + 2 O2 => citrulline + 2 H2O + 2 NADP+ + NO  (cytosol)
   Genes: NOS2 or NOS1 or NOS3
   Evidence: PMID 11125020, 7515853

44. MAR03819, EC 1.5.1.12
   1-pyrroline-5-carboxylate + H+ + H2O => L-glutamate 5-semialdehyde  (cytosol)
   Genes: ALDH4A1 Closed in the default model.

45. MAR03820, EC 1.5.1.12
   1-pyrroline-5-carboxylate + H+ + H2O => L-glutamate 5-semialdehyde  (mitochondria)
   Genes: ALDH4A1
   Evidence: PMID 1286669, 2211729, 8621661 Closed in the default model.

46. MAR03833, EC 1.5.1.2
   1-pyrroline-5-carboxylate + 2 H+ + NADPH => NADP+ + proline  (cytosol)
   Genes: PYCR3 or PYCR2 or PYCR1 or LEFTY1
   Evidence: PMID 12514185, 2722838, 3768405, 6250440 Closed in the default model.

47. MAR04776, EC 1.14.11.2
   AKG + O2 + proline => CO2 + succinate + trans-4-hydroxy-L-proline  (cytosol)
   Genes: P4HA2 or P4HA1 or P4HA3 Closed in the default model.

48. MAR04778, EC 1.5.1.2
   NAD+ + trans-4-hydroxy-L-proline => 2 H+ + L-1-pyrroline-3-hydroxy-5-carboxylate + NADH  (cytosol)
   Genes: PYCR3 or PYCR2 or PYCR1 or LEFTY1
   Evidence: PMID 12514185, 3768405, 6250440, 675382 Closed in the default model.

49. MAR04780, EC 1.5.1.2
   NADP+ + trans-4-hydroxy-L-proline => 2 H+ + L-1-pyrroline-3-hydroxy-5-carboxylate + NADPH  (cytosol)
   Genes: PYCR3 or PYCR2 or PYCR1 or LEFTY1
   Evidence: PMID 12514185, 3768405, 6250440, 675382 Closed in the default model.

50. MAR08610, EC 1.5.99.8
   FAD + proline => 1-pyrroline-5-carboxylate + FADH2 + H+  (cytosol)
   Genes: PRODH2 Closed in the default model.

51. MAR03835, EC 1.5.1.2
   1-pyrroline-5-carboxylate + 2 H+ + NADH => NAD+ + proline  (cytosol)
   Genes: PYCR3 or PYCR2 or PYCR1 or LEFTY1
   Evidence: PMID 12376638, 12514185, 16730026, 3768405, 6250440, 9003320 Closed in the default model.

52. MAR03837, EC 1.5.1.2
   1-pyrroline-5-carboxylate + 2 H+ + NADH => NAD+ + proline  (mitochondria)
   Genes: PYCR3 or PYCR2 or PYCR1 or LEFTY1 Closed in the default model.

53. MAR04777, EC 1.14.11.2
   AKG + O2 + proline => CO2 + succinate + trans-4-hydroxy-L-proline  (mitochondria)
   Genes: P4HA2 or P4HA1 or P4HA3 Closed in the default model.

54. MAR04779, EC 1.5.1.2
   NAD+ + trans-4-hydroxy-L-proline => 2 H+ + L-1-pyrroline-3-hydroxy-5-carboxylate + NADH  (mitochondria)
   Genes: PYCR3 or PYCR2 or PYCR1 or LEFTY1
   Evidence: PMID 12514185, 3768405, 6250440, 675382 Closed in the default model.

55. MAR04784, EC 1.5.1.12
   2 H2O + L-1-pyrroline-3-hydroxy-5-carboxylate + NAD+ => H+ + L-erythro-4-hydroxyglutamate + NADH  (mitochondria)
   Genes: ALDH4A1
   Evidence: PMID 1286669, 15535970, 2211729 Closed in the default model.

56. MAR04786, EC 2.6.1.1, 2.6.1.23
   AKG + L-erythro-4-hydroxyglutamate => 4-hydroxy-2-oxoglutarate + glutamate  (mitochondria)
   Genes: GOT1 or GOT2

57. MAR04787, EC 4.1.3.16
   4-hydroxy-2-oxoglutarate => glyoxalate + pyruvate  (mitochondria)
   Genes: HOGA1

58. MAR08097, EC 1.5.1.12
   2 H+ + L-erythro-4-hydroxyglutamate + NADH => H2O + L-4-hydroxyglutamate semialdehyde + NAD+  (mitochondria)
   Genes: ALDH4A1 Closed in the default model.

59. MAR08098, EC 2.6.1.21
   L-erythro-4-hydroxyglutamate + OAA => 4-hydroxy-2-oxoglutarate + aspartate  (mitochondria)
   Genes: GOT2

60. MAR04785, EC 1.5.1.12
   2 H2O + L-1-pyrroline-3-hydroxy-5-carboxylate + NADP+ => H+ + L-erythro-4-hydroxyglutamate + NADPH  (mitochondria)
   Genes: ALDH4A1
   Evidence: PMID 1286669, 2211729

61. MAR08096, EC 1.5.1.12
   H+ + H2O + L-1-pyrroline-3-hydroxy-5-carboxylate => L-4-hydroxyglutamate semialdehyde  (mitochondria)
   Genes: ALDH4A1 Closed in the default model.

62. MAR04781, EC 1.5.1.2
   NADP+ + trans-4-hydroxy-L-proline => 2 H+ + L-1-pyrroline-3-hydroxy-5-carboxylate + NADPH  (mitochondria)
   Genes: PYCR3 or PYCR2 or PYCR1 or LEFTY1
   Evidence: PMID 12514185, 3768405, 6250440, 675382

63. MAR08611, EC 1.5.99.8
   FAD + proline => 1-pyrroline-5-carboxylate + FADH2 + H+  (mitochondria)
   Genes: PRODH or PRODH2 Closed in the default model.

64. MAR03838, EC 1.5.99.8
   1-pyrroline-5-carboxylate + H+ + ubiquinol => proline + ubiquinone  (mitochondria)
   Genes: PRODH or PRODH2
   Evidence: PMID 18506409 Closed in the default model.

65. MAR08609, EC 1.5.1.2
   1-pyrroline-5-carboxylate + 2 H+ + NADPH => NADP+ + proline  (mitochondria)
   Genes: PYCR3 or PYCR2 or PYCR1 or LEFTY1 Closed in the default model.

Genes: ALDH4A1, OAT, OTC, ARG2, ARG1, PYCR3, PYCR2, PYCR1, LEFTY1, PRODH, PRODH2, ALDH18A1, CA5B, CA5A, NOS2, NOS1, NOS3, AMD1, SRM, SMS, AZIN2, ODC1, AOC1, AOC3, AOC2, AGMAT, GAMT, P4HA2, P4HA1, P4HA3, GOT1, GOT2, HOGA1, MTAP, SAT1, SAT2, DHPS, NAGS, ABHD14A-ACY1, ACY1, CKM, CKMT2, CKB, CKMT1A, CKMT1B, SARDH, MAOB, MAOA, ALDH3A2, ALDH2, ALDH1B1, ALDH9A1, ALDH7A1